Generated by homology with MetaCyc database (JunGeng/Microbiota-D3): pyruvate fermentation to butanoate
Organism: Roseburia intestinalis
4 reactions and 5 genes.

1. butyryl-CoA dehydrogenase;butanoyl-CoA dehydrogenase, EC 1.3.8.1
   butanoyl-CoA + ETF-Oxidized + H+ <-> crotonyl-CoA + ETF-Reduced  (system)
   Genes: WP_006855164.1
   Evidence: PMID 13130521, 13319294, 13130522, 7601336

2. crotonyl-CoA hydratase;(S)-3-hydroxybutanoyl-CoA hydratase;crotonase;(S)-3-hydroxybutanoyl-CoA hydro-lyase (crotonoyl-CoA-forming);3-hydroxybutyryl-CoA dehydratase, EC 4.2.1.150
   (S)-3-hydroxybutanoyl-CoA <-> crotonyl-CoA + H2O  (system)
   Genes: WP_006855857.1

3. pyruvate synthase;pyruvate:ferredoxin oxidoreductase;pyruvate ferredoxin oxidoreductase;pyruvate-ferredoxin oxidoreductase, EC 1.2.7.1
   CoA + 2 Oxidized-ferredoxins + pyruvate <-> acetyl-CoA + CO2 + H+ + 2 Reduced-ferredoxins  (system)
   Genes: WP_006857137.1 or WP_006857953.1

4. acetyl-CoA C-acetyltransferase;acetoacetyl-CoA thiolase;acetyl-CoA acetyltransferase;acetoacetyl-CoA beta-ketothiolase, EC 2.3.1.9
   2 acetyl-CoA <-> acetoacetyl-CoA + CoA  (system)
   Genes: WP_015560964.1

Genes: WP_015560964.1, WP_006855164.1, WP_006857137.1, WP_006857953.1, WP_006855857.1